KBase model GCF_000253175.1: Reactions with no subsystem (part 2 of 2)
Organism: Yersinia enterocolitica subsp. palearctica Y11
221 reactions and 186 genes.

reaction | equation | compartment | EC | gene rule | PMID
rxn05369_c0: 8-methyl-3-hydroxy-decanoyl-ACP hydro-lyase | 8-methyl-3-hydroxy-decanoyl-ACP → H2O + 8-methyl-trans-dec-2-enoyl-ACP | cytosol | 4.2.1.0 | - | -
rxn05370_c0: 8-methyl-trans-dec-2-enoyl-ACP:NADP+ oxidoreductase (A-specific) | NADPH + H+ + 8-methyl-trans-dec-2-enoyl-ACP → NADP + 8-methyl-decanoyl-ACP | cytosol | 1.3.1.0 | Y11_RS04260 | -
rxn05371_c0: 8-methyl-decanoyl-ACP:malonyl-[acyl-carrier-protein] C-acyltransferase (decarboxylating) | Malonyl-acyl-carrierprotein- + 8-methyl-decanoyl-ACP → CO2 + ACP + 10-methyl-3-oxo-dodecanoyl-ACP | cytosol | 2.3.1.0 | fabF [Y11_RS02125] and Y11_RS10625 and Y11_RS02445 and fabF [Y11_RS02465] | -
rxn05372_c0: 10-methyl-3-oxo-dodecanoyl-ACP:NADP+ oxidoreductase | NADPH + H+ + 10-methyl-3-oxo-dodecanoyl-ACP ⇌ NADP + 10-methyl-3-hydroxy-dodecanoyl-ACP | cytosol | 1.1.1.0 | Y11_RS10610 and fabG [Y11_RS02455] | -
rxn05373_c0: 10-methyl-3-hydroxy-dodecanoyl-ACP hydro-lyase | 10-methyl-3-hydroxy-dodecanoyl-ACP → H2O + 10-methyl-trans-dodec-2-enoyl-ACP | cytosol | 4.2.1.0 | - | -
rxn05374_c0: 10-methyl-trans-dodec-2-enoyl-ACP:NADP+ oxidoreductase (A-specific) | NADPH + H+ + 10-methyl-trans-dodec-2-enoyl-ACP → NADP + 10-methyl-dodecanoyl-ACP | cytosol | 1.3.1.0 | Y11_RS04260 | -
rxn05375_c0: 10-methyl-dodecanoyl-ACP:malonyl-[acyl-carrier-protein] C-acyltransferase (decarboxylating) | Malonyl-acyl-carrierprotein- + 10-methyl-dodecanoyl-ACP → CO2 + ACP + 12-methyl-3-oxo-tetra-decanoyl-ACP | cytosol | 2.3.1.0 | fabF [Y11_RS02125] and Y11_RS10625 and Y11_RS02445 and fabF [Y11_RS02465] | -
rxn05376_c0: 12-methyl-3-oxo-tetra-decanoyl-ACP:NADP+ oxidoreductase | NADPH + H+ + 12-methyl-3-oxo-tetra-decanoyl-ACP ⇌ NADP + 12-methyl-3-hydroxy-tetra-decanoyl-ACP | cytosol | 1.1.1.0 | Y11_RS10610 and fabG [Y11_RS02455] | -
rxn05377_c0: 12-methyl-3-hydroxy-tetra-decanoyl-ACP hydro-lyase | 12-methyl-3-hydroxy-tetra-decanoyl-ACP → H2O + 12-methyl-trans-tetra-dec-2-enoyl-ACP | cytosol | 4.2.1.0 | - | -
rxn05378_c0: 12-methyl-trans-tetra-dec-2-enoyl-ACP:NADP+ oxidoreductase (A-specific) | NADPH + H+ + 12-methyl-trans-tetra-dec-2-enoyl-ACP → NADP + 12-methyl-tetra-decanoyl-ACP | cytosol | 1.3.1.0 | Y11_RS04260 | -
rxn05379_c0: 12-methyl-tetra-decanoyl-ACP:malonyl-[acyl-carrier-protein] C-acyltransferase (decarboxylating) | Malonyl-acyl-carrierprotein- + 12-methyl-tetra-decanoyl-ACP → CO2 + ACP + 14-methyl-3-oxo-hexa-decanoyl-ACP | cytosol | 2.3.1.0 | fabF [Y11_RS02125] and Y11_RS10625 and Y11_RS02445 and fabF [Y11_RS02465] | -
rxn05380_c0: 14-methyl-3-oxo-hexa-decanoyl-ACP:NADP+ oxidoreductase | NADPH + H+ + 14-methyl-3-oxo-hexa-decanoyl-ACP ⇌ NADP + 14-methyl-3-hydroxy-hexa-decanoyl-ACP | cytosol | 1.1.1.0 | Y11_RS10610 and fabG [Y11_RS02455] | -
rxn05381_c0: 14-methyl-3-hydroxy-hexa-decanoyl-ACP hydro-lyase | 14-methyl-3-hydroxy-hexa-decanoyl-ACP → H2O + 14-methyl-trans-hexa-dec-2-enoyl-ACP | cytosol | 4.2.1.0 | - | -
rxn05382_c0: 14-methyl-trans-hexa-dec-2-enoyl-ACP:NADP+ oxidoreductase (A-specific) | NADPH + H+ + 14-methyl-trans-hexa-dec-2-enoyl-ACP → NADP + 14-methyl-hexa-decanoyl-ACP | cytosol | 1.3.1.0 | Y11_RS04260 | -
rxn10311_c0: anteisoheptadecanoyl-lipoteichoic acid synthesis (n=24), linked, N-acetylglucosamine substituted | 24 UDP-N-acetylglucosamine + Anteisoheptadecanoyllipoteichoic acid (n=24), linked, unsubstituted ⇌ 24 UDP + Anteisoheptadecanoyllipoteichoic acid (n=24), linked, N-acetyl-D-glucosamine | cytosol | 2.7.8.- | wecA [Y11_RS15910] and Y11_RS09395 | -
rxn00973_c0: citrate hydroxymutase | Citrate ⇌ Isocitrate | cytosol | 4.2.1.3 | acnB [Y11_RS18725] and acnA [Y11_RS04910] | -
rxn13783_c0: DNA replication | → DNA replication | cytosol | - | ligA [Y11_RS00360] and holB [Y11_RS02485] and parC [Y11_RS11695] and dnaN [Y11_RS14205] and gyrA [Y11_RS01245] and dnaE [Y11_RS19580] and dnaA [Y11_RS14200] and parE [Y11_RS11715] and dnaG [Y11_RS11825] and topA [Y11_RS04925] and uvrD [Y11_RS16060] and dnaX [Y11_RS09450] and priA [Y11_RS13305] and holA [Y11_RS09055] and gyrB [Y11_RS14215] and ssb1 [Y11_RS12955] | -
rxn12008_c0: rxn12008 | Isopentenyldiphosphate + all-trans-Heptaprenyl diphosphate → PPi + H+ + Farnesylfarnesylgeraniol | cytosol | 2.5.1.- | ispB [Y11_RS17370] | -
rxn12637_c0: aminopeptidase | H2O + gly-asp-L ⇌ Glycine + L-Aspartate | cytosol | 3.4.13.18 | (map [Y11_RS11175] and Y11_RS22210 and map [Y11_RS19500]) or pepA [Y11_RS17750] or Y11_RS03235 or pepN [Y11_RS02080] or pepD [Y11_RS10010] or pepB [Y11_RS20380] | -
rxn12846_c0: Gly-Phe aminopeptidase | H2O + Gly-Phe ⇌ Glycine + L-Phenylalanine | cytosol | 3.4.11.2 | (map [Y11_RS11175] and map [Y11_RS19500] and Y11_RS22210) or pepA [Y11_RS17750] or Y11_RS03235 or pepN [Y11_RS02080] or pepD [Y11_RS10010] or pepB [Y11_RS20380] | -
rxn12641_c0: aminopeptidase | H2O + L-alanylglycine ⇌ Glycine + L-Alanine | cytosol | 3.4.13.18 | (map [Y11_RS11175] and Y11_RS22210 and map [Y11_RS19500]) or pepA [Y11_RS17750] or Y11_RS03235 or pepN [Y11_RS02080] or pepD [Y11_RS10010] or pepB [Y11_RS20380] | -
rxn12847_c0: Gly-Try aminopeptidase | H2O + Gly-Tyr ⇌ Glycine + L-Tyrosine | cytosol | 3.4.11.2 | (map [Y11_RS11175] and Y11_RS22210 and map [Y11_RS19500]) or pepA [Y11_RS17750] or Y11_RS03235 or pepN [Y11_RS02080] or pepD [Y11_RS10010] or pepB [Y11_RS20380] | -
rxn12646_c0: aminopeptidase | H2O + Gly-Gln ⇌ Glycine + L-Glutamine | cytosol | 3.4.13.18 | (map [Y11_RS11175] and Y11_RS22210 and map [Y11_RS19500]) or pepA [Y11_RS17750] or Y11_RS03235 or pepN [Y11_RS02080] or pepD [Y11_RS10010] or pepB [Y11_RS20380] | -
rxn12844_c0: Gly-Cys aminopeptidase | H2O + Gly-Cys ⇌ Glycine + L-Cysteine | cytosol | 3.4.11.2 | (map [Y11_RS11175] and map [Y11_RS19500] and Y11_RS22210) or pepA [Y11_RS17750] or Y11_RS03235 or pepN [Y11_RS02080] or pepD [Y11_RS10010] or pepB [Y11_RS20380] | -
rxn12634_c0: methionyl aminopeptidase | H2O + gly-glu-L ⇌ L-Glutamate + Glycine | cytosol | - | (map [Y11_RS11175] and map [Y11_RS19500] and Y11_RS22210) or pepA [Y11_RS17750] or Y11_RS03235 or pepN [Y11_RS02080] or pepD [Y11_RS10010] or pepB [Y11_RS20380] | -
rxn01210_c0: 10-Formyltetrahydrofolate:L-glutamate ligase (ADP-forming) | ATP + L-Glutamate + 10-Formyltetrahydrofolate → ADP + Phosphate + H+ + 10-Formyl-THF-L-glutamate | cytosol | 6.3.2.12, 6.3.2.17 | folC [Y11_RS00875] | -
rxn12640_c0: methionyl aminopeptidase | H2O + ala-L-glu-L ⇌ L-Glutamate + L-Alanine | cytosol | - | (map [Y11_RS11175] and Y11_RS22210 and map [Y11_RS19500]) or pepA [Y11_RS17750] or Y11_RS03235 or pepN [Y11_RS02080] or pepD [Y11_RS10010] or pepB [Y11_RS20380] | -
rxn02339_c0: 4-Hydroxy-L-glutamate:2-oxoglutarate aminotransferase | 2-Oxoglutarate + 4-Hydroxy-L-glutamate ⇌ L-Glutamate + 4-Hydroxy-2-oxoglutarate | cytosol | 2.6.1.23 | pdxR [Y11_RS00830] and pdxR [Y11_RS19800] and pdxR [Y11_RS11215] and Y11_RS02060 | -
rxn02792_c0: gamma-glutamyltranspeptidase family protein | L-Glutamate + H+ + L-3-Cyanoalanine → H2O + CO2 + gamma-Glutamyl-3-aminopropiononitrile | cytosol | 2.3.2.2 | ggt [Y11_RS09855] and Y11_RS10195 | -
rxn12644_c0: methionyl aminopeptidase | H2O + ala-L-Thr-L ⇌ L-Alanine + L-Threonine | cytosol | - | (map [Y11_RS11175] and Y11_RS22210 and map [Y11_RS19500]) or pepA [Y11_RS17750] or Y11_RS03235 or pepN [Y11_RS02080] or pepD [Y11_RS10010] or pepB [Y11_RS20380] | -
rxn12639_c0: aminopeptidase | H2O + Ala-Gln ⇌ L-Alanine + L-Glutamine | cytosol | 3.4.13.18 | (map [Y11_RS11175] and map [Y11_RS19500] and Y11_RS22210) or pepA [Y11_RS17750] or Y11_RS03235 or pepN [Y11_RS02080] or pepD [Y11_RS10010] or pepB [Y11_RS20380] | -
rxn12633_c0: aminopeptidase | H2O + ala-L-asp-L ⇌ L-Alanine + L-Aspartate | cytosol | 3.4.13.18 | (map [Y11_RS11175] and map [Y11_RS19500] and Y11_RS22210) or pepA [Y11_RS17750] or Y11_RS03235 or pepN [Y11_RS02080] or pepD [Y11_RS10010] or pepB [Y11_RS20380] | -
rxn12642_c0: aminopeptidase | H2O + Ala-His ⇌ L-Alanine + L-Histidine | cytosol | 3.4.13.18 | (map [Y11_RS11175] and Y11_RS22210 and map [Y11_RS19500]) or pepA [Y11_RS17750] or Y11_RS03235 or pepN [Y11_RS02080] or pepD [Y11_RS10010] or pepB [Y11_RS20380] | -
rxn12636_c0: methionyl aminopeptidase | H2O + H+ + met-L-ala-L ⇌ L-Alanine + L-Methionine | cytosol | - | (map [Y11_RS11175] and map [Y11_RS19500] and Y11_RS22210) or pepA [Y11_RS17750] or Y11_RS03235 or pepN [Y11_RS02080] or pepD [Y11_RS10010] or pepB [Y11_RS20380] | -
rxn12635_c0: aminopeptidase | H2O + Gly-Met ⇌ Glycine + L-Methionine | cytosol | 3.4.13.18 | (map [Y11_RS11175] and Y11_RS22210 and map [Y11_RS19500]) or pepA [Y11_RS17750] or Y11_RS03235 or pepN [Y11_RS02080] or pepD [Y11_RS10010] or pepB [Y11_RS20380] | -
rxn12845_c0: Gly-Leu aminopeptidase | H2O + Gly-Leu ⇌ Glycine + L-Leucine | cytosol | 3.4.11.2 | (map [Y11_RS11175] and map [Y11_RS19500] and Y11_RS22210) or pepA [Y11_RS17750] or Y11_RS03235 or pepN [Y11_RS02080] or pepD [Y11_RS10010] or pepB [Y11_RS20380] | -
rxn12645_c0: methionyl aminopeptidase | H2O + gly-asn-L ⇌ Glycine + L-Asparagine | cytosol | - | (map [Y11_RS11175] and Y11_RS22210 and map [Y11_RS19500]) or pepA [Y11_RS17750] or Y11_RS03235 or pepN [Y11_RS02080] or pepD [Y11_RS10010] or pepB [Y11_RS20380] | -
rxn11944_c0: Methyltransferase | S-Adenosyl-homocysteine + H+ + 5-Methyltetrahydropteroyltri-L-glutamate ⇌ S-Adenosyl-L-methionine + Tetrahydropteroyltri-L-glutamate | cytosol | 2.1.1.- | metE [Y11_RS16330] | -
rxn05432_c0: 14-methyl-trans-pentadec-2-enoyl-ACP:NADP+ oxidoreductase (A-specific) | NADPH + H+ + 14-methyl-trans-pentadec-2-enoyl-ACP → NADP + 14-methyl-pentadecanoyl-ACP | cytosol | 1.3.1.0 | Y11_RS04260 | -
rxn05424_c0: 10-methyl-trans-undec-2-enoyl-ACP:NADP+ oxidoreductase (A-specific) | NADPH + H+ + 10-methyl-trans-undec-2-enoyl-ACP → NADP + 10-methyl-undecanoyl-ACP | cytosol | 1.3.1.0 | Y11_RS04260 | -
rxn05425_c0: 10-methyl-undecanoyl-ACP:malonyl-[acyl-carrier-protein] C-acyltransferase (decarboxylating) | Malonyl-acyl-carrierprotein- + 10-methyl-undecanoyl-ACP → CO2 + ACP + 12-methyl-3-oxo-tridecanoyl-ACP | cytosol | 2.3.1.0 | fabF [Y11_RS02125] and Y11_RS10625 and Y11_RS02445 and fabF [Y11_RS02465] | -
rxn05426_c0: 12-methyl-3-oxo-tridecanoyl-ACP:NADP+ oxidoreductase | NADPH + H+ + 12-methyl-3-oxo-tridecanoyl-ACP ⇌ NADP + 12-methyl-3-hydroxy-tridecanoyl-ACP | cytosol | 1.1.1.0 | Y11_RS10610 and fabG [Y11_RS02455] | -
rxn02113_c0: 2-Acetolactate carboxy-lyase | H+ + ALCTT → CO2 + ACTN | cytosol | 4.1.1.5 | budA [Y11_RS15025] | -
rxn10060_c0: NAD kinase (dTTP) | NAD + TTP ⇌ NADP + H+ + dTDP | cytosol | 2.7.1.23 | nadK [Y11_RS20070] | -
rxn10307_c0: palmitoyl-lipoteichoic acid synthesis (n=24), linked, N-acetylglucosamine substituted | 24 UDP-N-acetylglucosamine + Palmitoyllipoteichoic acid (n=24), linked, unsubstituted ⇌ 24 UDP + Palmitoyllipoteichoic acid (n=24), linked, N-acetyl-D-glucosamine | cytosol | 2.7.8.- | wecA [Y11_RS15910] and Y11_RS09395 | -
rxn12638_c0: methionyl aminopeptidase | H2O + gly-pro-L → Glycine + L-Proline | cytosol | - | (map [Y11_RS11175] and Y11_RS22210 and map [Y11_RS19500]) or pepA [Y11_RS17750] or Y11_RS03235 or pepN [Y11_RS02080] or pepD [Y11_RS10010] or pepB [Y11_RS20380] | -
rxn02268_c0: (S)-2-methylbutanoyl-CoA:oxygen 2,3-oxidoreductase | O2 + 2 2-Methylbutyryl-CoA ⇌ 2 H2O + 2 Tiglyl-CoA | cytosol | 1.3.99.2 | fadE [Y11_RS10100] | -
rxn05248_c0: FACOAL150(anteiso) | ATP + CoA + fa4 → PPi + AMP + fa4coa | cytosol | 6.2.1.3 | Y11_RS18505 and fadD [Y11_RS05375] | -
rxn05420_c0: 8-methyl-trans-non-2-enoyl-ACP:NADP+ oxidoreductase (A-specific) | NADPH + H+ + 8-methyl-trans-non-2-enoyl-ACP → NADP + 8-methyl-nonanoyl-ACP | cytosol | 1.3.1.0 | Y11_RS04260 | -
rxn05421_c0: 8-methyl-nonanoyl-ACP:malonyl-[acyl-carrier-protein] C-acyltransferase (decarboxylating) | Malonyl-acyl-carrierprotein- + 8-methyl-nonanoyl-ACP → CO2 + ACP + 10-methyl-3-oxo-undecanoyl-ACP | cytosol | 2.3.1.0 | fabF [Y11_RS02125] and Y11_RS10625 and Y11_RS02445 and fabF [Y11_RS02465] | -
rxn05422_c0: 10-methyl-3-oxo-undecanoyl-ACP:NADP+ oxidoreductase | NADPH + H+ + 10-methyl-3-oxo-undecanoyl-ACP ⇌ NADP + 10-methyl-3-hydroxy-undecanoyl-ACP | cytosol | 1.1.1.0 | Y11_RS10610 and fabG [Y11_RS02455] | -
rxn05938_c0: pyruvate ferredoxin oxidoreductase | CO2 + Acetyl-CoA + H+ + Reducedferredoxin ⇌ CoA + Pyruvate + Oxidizedferredoxin | cytosol | 1.2.7.1 | nifJ [Y11_RS04115] | -
rxn02185_c0: 2-Acetolactate pyruvate-lyase (carboxylating) | TPP + ALCTT ⇌ Pyruvate + 2-Hydroxyethyl-ThPP | cytosol | 2.2.1.6 | (ilvN [Y11_RS04290] and ilvI [Y11_RS18510] and ilvG [Y11_RS15785] and ilvM [Y11_RS15790] and ilvN [Y11_RS18515]) or alsS [Y11_RS15020] | -
rxn03194_c0: (S)-2-Aceto-2-hydroxybutanoate pyruvate-lyase (carboxylating) | 2-Oxobutyrate + 2-Hydroxyethyl-ThPP ⇌ TPP + 2-Aceto-2-hydroxybutanoate | cytosol | 2.2.1.6 | ilvN [Y11_RS04290] and ilvI [Y11_RS18510] and ilvG [Y11_RS15785] and ilvM [Y11_RS15790] and ilvN [Y11_RS18515] | -
rxn05416_c0: 6-methyl-trans-hept-2-enoyl-ACP:NADP+ oxidoreductase (A-specific) | NADPH + H+ + 6-methyl-trans-hept-2-enoyl-ACP → NADP + 6-methyl-heptanoyl-ACP | cytosol | 1.3.1.0 | Y11_RS04260 | -
rxn05417_c0: 6-methyl-heptanoyl-ACP:malonyl-[acyl-carrier-protein] C-acyltransferase (decarboxylating) | Malonyl-acyl-carrierprotein- + 6-methyl-heptanoyl-ACP → CO2 + ACP + 8-methyl-3-oxo-nonanoyl-ACP | cytosol | 2.3.1.0 | fabF [Y11_RS02125] and Y11_RS10625 and Y11_RS02445 and fabF [Y11_RS02465] | -
rxn05418_c0: 8-methyl-3-oxo-nonanoyl-ACP:NADP+ oxidoreductase | NADPH + H+ + 8-methyl-3-oxo-nonanoyl-ACP ⇌ NADP + 8-methyl-3-hydroxy-nonanoyl-ACP | cytosol | 1.1.1.0 | Y11_RS10610 and fabG [Y11_RS02455] | -
rxn10314_c0: anteisopentadecanoyl-lipoteichoic acid synthesis (n=24), linked, N-acetylglucosamine substituted | 24 UDP-N-acetylglucosamine + Anteisopentadecanoyllipoteichoic acid (n=24), linked, unsubstituted ⇌ 24 UDP + Anteisopentadecanoyllipoteichoic acid (n=24), linked, N-acetyl-D-glucosamine | cytosol | 2.7.8.- | wecA [Y11_RS15910] and Y11_RS09395 | -
rxn05229_c0: NCAIR synthetase and NCAIR mutase | ATP + H2CO3 + AIR → ADP + Phosphate + H+ + 5'-Phosphoribosyl-4-carboxy-5-aminoimidazole | cytosol | - | purE [Y11_RS09290] and purK [Y11_RS09295] | -
rxn09997_c0: 4-amino-5-hydroxymethyl-2-methylpyrimidine synthetase | H2O + AIR ⇌ 0.5 O2 + Phosphate + H+ + Glycolaldehyde + Toxopyrimidine | cytosol | - | thiC [Y11_RS16600] | -
rxn06673_c0: Acetyl-CoA:carbon-dioxide ligase (ADP-forming) | Acetyl-CoA + Carboxybiotin-carboxyl-carrier protein → Malonyl-CoA + Holo-[carboxylase] | cytosol | 6.4.1.2 | accA [Y11_RS19585] and accD [Y11_RS00870] | -
rxn09562_c0: guanylate kinase (GMP:dATP) | H+ + dATP + GMP ⇌ GDP + dADP | cytosol | - | gmk [Y11_RS13760] | -
rxn13784_c0: RNA transcription | → RNA transcription | cytosol | - | rpoB [Y11_RS16560] and Y11_RS15630 and nusA [Y11_RS17460] and rpoD [Y11_RS11830] and rnc [Y11_RS20170] and mnmC [Y11_RS00745] and trmD [Y11_RS10380] and Y11_RS11795 and rpoC [Y11_RS16565] and rnpA [Y11_RS14190] | -
rxn12643_c0: aminopeptidase | H2O + Ala-Leu → L-Alanine + L-Leucine | cytosol | 3.4.13.18 | (map [Y11_RS11175] and Y11_RS22210 and map [Y11_RS19500]) or pepA [Y11_RS17750] or Y11_RS03235 or pepN [Y11_RS02080] or pepD [Y11_RS10010] or pepB [Y11_RS20380] | -
rxn05251_c0: FACOAL170(anteiso) | ATP + CoA + fa12 → PPi + AMP + fa12coa | cytosol | 6.2.1.3 | Y11_RS18505 and fadD [Y11_RS05375] | -
rxn12224_c0: 2-octaprenyl-6-methoxyphenol hydroxylase | O2 + 2-Octaprenyl-6-methoxyphenol → H2O + 2-Octaprenyl-6-methoxy-1,4-benzoquinone | cytosol | - | ubiH [Y11_RS18955] | -
rxn13782_c0: Protein biosynthesis | → Protein biosynthesis | cytosol | - | rplI [Y11_RS17255] and rplJ [Y11_RS16550] and hisS [Y11_RS20440] and leuS [Y11_RS09045] and rpsT [Y11_RS18290] and rpmI [Y11_RS03615] and rpsH [Y11_RS15575] and cysS [Y11_RS09275] and lysS [Y11_RS19070] and rpsP [Y11_RS10390] and trpS [Y11_RS15280] and rplR [Y11_RS15585] and rpsF [Y11_RS17240] and rpsO [Y11_RS17480] and rpmE [Y11_RS13300] and rpsK [Y11_RS15620] and rplC [Y11_RS15505] and rplA [Y11_RS16545] and rpsC [Y11_RS15535] and rpsE [Y11_RS15590] and rplE [Y11_RS15565] and rplX [Y11_RS15560] and rpsM [Y11_RS15615] and rplW [Y11_RS15515] and serS [Y11_RS01880] and ileS [Y11_RS18305] and rplB [Y11_RS15520] and rplS [Y11_RS10375] and rpmH [Y11_RS14195] and rpsR [Y11_RS17250] and aspS [Y11_RS05490] and asnS [Y11_RS02070] and rplQ [Y11_RS15635] and ykgO [Y11_RS09535] and rpsJ [Y11_RS15500] and rplO [Y11_RS15600] and rpmJ [Y11_RS15610] and rplL [Y11_RS16555] and rpsN [Y11_RS15570] and rpsL [Y11_RS15470] and pheS [Y11_RS03625] and rplN [Y11_RS15555] and fmt [Y11_RS15675] and rplP [Y11_RS15540] and gltX [Y11_RS00390] and argS [Y11_RS03280] and Y11_RS09530 and rpmC [Y11_RS15545] and rpsU [Y11_RS11820] and rpsS [Y11_RS15525] and glyQ [Y11_RS14325] and rplD [Y11_RS15510] and rpmF [Y11_RS02435] and Y11_RS17740 and rpmB [Y11_RS13680] and rplF [Y11_RS15580] and rplU [Y11_RS17375] and tyrS [Y11_RS03940] and rpsG [Y11_RS15475] and rpmA [Y11_RS17380] and rpmD [Y11_RS15595] and rpsQ [Y11_RS15550] and tilS [Y11_RS19600] and metG [Y11_RS07910] and rplM [Y11_RS12405] and rpsD [Y11_RS15625] and alaS [Y11_RS10450] and glyS [Y11_RS14330] and rpmG [Y11_RS13675] and pheT [Y11_RS03630] and rpsB [Y11_RS19505] and rplT [Y11_RS03620] and thrS [Y11_RS03605] and rplV [Y11_RS15530] and rpsI [Y11_RS12400] | -
rxn09289_c0: dTDP-4-amino-4,6-dideoxy-D-glucose acetyltransferase | Acetyl-CoA + dTDP-4-amino-4,6-dideoxy-D-glucose → CoA + H+ + dTDP-4-acetamido-4,6-dideoxy-D-galactose | cytosol | - | rffC [Y11_RS15940] | -
rxn05463_c0: Octodecanoyl-ACP:NADP+ oxidoreductase (A-specific) | NADPH + H+ + trans-Octodec-2-enoyl-ACP → NADP + Octodecanoyl-ACP | cytosol | 1.3.1.0 | Y11_RS04260 | -
rxn05412_c0: 4-methyl-trans-pent-2-enoyl-ACP:NADP+ oxidoreductase (A-specific) | NADPH + H+ + 4-methyl-trans-pent-2-enoyl-ACP → NADP + 4-methyl-pentanoyl-ACP | cytosol | 1.3.1.0 | Y11_RS04260 | -
rxn05413_c0: 4-methyl-pentanoyl-ACP:malonyl-[acyl-carrier-protein] C-acyltransferase (decarboxylating) | Malonyl-acyl-carrierprotein- + 4-methyl-pentanoyl-ACP → CO2 + ACP + 6-methyl-3-oxo-heptanoyl-ACP | cytosol | 2.3.1.0 | fabF [Y11_RS02125] and Y11_RS10625 and Y11_RS02445 and fabF [Y11_RS02465] | -
rxn05414_c0: 6-methyl-3-oxo-heptanoyl-ACP:NADP+ oxidoreductase | NADPH + H+ + 6-methyl-3-oxo-heptanoyl-ACP ⇌ NADP + 6-methyl-3-hydroxy-heptanoyl-ACP | cytosol | 1.1.1.0 | Y11_RS10610 and fabG [Y11_RS02455] | -
rxn05428_c0: 12-methyl-trans-tridec-2-enoyl-ACP:NADP+ oxidoreductase (A-specific) | NADPH + H+ + 12-methyl-trans-tridec-2-enoyl-ACP → NADP + 12-methyl-tridecanoyl-ACP | cytosol | 1.3.1.0 | Y11_RS04260 | -
rxn05429_c0: 12-methyl-tridecanoyl-ACP:malonyl-[acyl-carrier-protein] C-acyltransferase (decarboxylating) | Malonyl-acyl-carrierprotein- + 12-methyl-tridecanoyl-ACP → CO2 + ACP + 14-methyl-3-oxo-pentadecanoyl-ACP | cytosol | 2.3.1.0 | fabF [Y11_RS02125] and Y11_RS10625 and Y11_RS02445 and fabF [Y11_RS02465] | -
rxn05430_c0: 14-methyl-3-oxo-pentadecanoyl-ACP:NADP+ oxidoreductase | NADPH + H+ + 14-methyl-3-oxo-pentadecanoyl-ACP ⇌ NADP + 14-methyl-3-hydroxy-pentadecanoyl-ACP | cytosol | 1.1.1.0 | Y11_RS10610 and fabG [Y11_RS02455] | -
rxn00137_c0: Adenosine 3',5'-bisphosphate 3'-phosphohydrolase | H2O + Adenosine 3-5-bisphosphate → Phosphate + AMP | cytosol | 3.1.3.7 | cysQ [Y11_RS17285] | -
rxn10012_c0: acyl-CoA dehydrogenase (decanoyl-CoA) | NADH + H+ + (2E)-Decenoyl-CoA → NAD + Decanoyl-CoA | cytosol | - | fadE [Y11_RS10100] | -
rxn00547_c0: ATP:D-fructose 6-phosphotransferase | ATP + D-Fructose ⇌ ADP + H+ + D-fructose-6-phosphate | cytosol | 2.7.1.1, 2.7.1.4 | Y11_RS18005 | -
rxn00559_c0: D-mannose-6-phosphate aldose-ketose-isomerase | D-mannose-6-phosphate ⇌ D-fructose-6-phosphate | cytosol | 5.3.1.8 | manA [Y11_RS14545] and manA [Y11_RS04630] | -
rxn00558_c0: D-glucose-6-phosphate aldose-ketose-isomerase | D-glucose-6-phosphate ⇌ D-fructose-6-phosphate | cytosol | 5.3.1.9 | pgi [Y11_RS13085] | -
rxn00265_c0: citrate oxaloacetate-lyase (forming acetate from the pro-S carboxymethyl group of citrate) | Citrate ⇌ Acetate + Oxaloacetate | cytosol | 4.1.3.6 | Y11_RS07180 or citF [Y11_RS07175] or citD [Y11_RS07185] | -
rxn02187_c0: 2-Acetolactate methylmutase | ALCTT ⇌ 2-Oxo-3-hydroxyisovalerate | cytosol | 5.4.99.3 | ilvC [Y11_RS15825] | -
rxn05460_c0: 3-Oxooctodecanoyl-ACP:malonyl-[acyl-carrier-protein] C-acyltransferase (decarboxylating) | hexadecanoyl-acp + Malonyl-acyl-carrierprotein- → CO2 + ACP + 3-Oxooctodecanoyl-ACP | cytosol | 2.3.1.0 | fabF [Y11_RS02125] and Y11_RS10625 and Y11_RS02445 and fabF [Y11_RS02465] | -
rxn05461_c0: 3-Hydroxyoctodecanoyl-ACP:NADP+ oxidoreductase | NADPH + H+ + 3-Oxooctodecanoyl-ACP ⇌ NADP + 3-Hydroxyoctodecanoyl-ACP | cytosol | 1.1.1.0 | Y11_RS10610 and fabG [Y11_RS02455] | -
rxn10313_c0: isopentadecanoyl-lipoteichoic acid synthesis (n=24), linked, N-acetylglucosamine substituted | 24 UDP-N-acetylglucosamine + Isopentadecanoyllipoteichoic acid (n=24), linked, unsubstituted ⇌ 24 UDP + Isopentadecanoyllipoteichoic acid (n=24), linked, N-acetyl-D-glucosamine | cytosol | 2.7.8.- | wecA [Y11_RS15910] and Y11_RS09395 | -
rxn04132_c0: rxn04132 | H2O + 5-Hydroxyisourate → CO2 + H+ + (R)-Allantoin | cytosol | - | - | -
rxn03932_c0: ATP:5-dehydro-2-deoxy-D-gluconate 6-phosphotransferase | ATP + DKH ⇌ ADP + H+ + DKHP | cytosol | - | Y11_RS14965 and iolB [Y11_RS14955] | -
rxn10310_c0: isoheptadecanoyl-lipoteichoic acid synthesis (n=24), linked, N-acetylglucosamine substituted | 24 UDP-N-acetylglucosamine + Isoheptadecanoyllipoteichoic acid (n=24), linked, unsubstituted ⇌ 24 UDP + Isoheptadecanoyllipoteichoic acid (n=24), linked, N-acetyl-D-glucosamine | cytosol | 2.7.8.- | wecA [Y11_RS15910] and Y11_RS09395 | -
rxn05247_c0: FACOAL140(ISO) | ATP + CoA + fa1 → PPi + AMP + fa1coa | cytosol | 6.2.1.3 | Y11_RS18505 and fadD [Y11_RS05375] | -
rxn09978_c0: beta-glucosidase (methyl-alpha-D-glucoside) | H2O + alpha-Methyl-D-glucoside ⇌ D-Glucose + Methanol | cytosol | 3.2.1.21 | Y11_RS14550 and Y11_RS00775 and Y11_RS20005 | -
rxn09979_c0: beta-glucosidase | H2O + beta-Methylglucoside ⇌ D-Glucose + Methanol | cytosol | 3.2.1.21 | Y11_RS14550 and Y11_RS00775 and Y11_RS20005 | -
rxn00743_c0: Glycerone phosphate phosphohydrolase (alkaline optimum) | H2O + Glycerone-phosphate → Phosphate + Glycerone | cytosol | 3.1.3.1, 3.1.3.2 | phoA [Y11_RS04265] and Y11_RS00925 | -
rxn10202_c0: glycerol-3-phosphate: acyl-coa acyltransferase (16:0) | H+ + Glycerol-3-phosphate + Palmitoyl-CoA → CoA + 1-hexadecanoyl-sn-glycerol 3-phosphate | cytosol | 2.3.1.15 | plsB [Y11_RS13030] or (plsX [Y11_RS02440] and plsY [Y11_RS11810]) | -
rxn10211_c0: palmitoyl-1-acylglycerol-3-phosphate O-acyltransferase | Palmitoyl-CoA + 1-hexadecanoyl-sn-glycerol 3-phosphate → CoA + 1,2-dihexadecanoyl-sn-glycerol 3-phosphate | cytosol | 2.3.1.51 | Y11_RS11690 | -
rxn05252_c0: FACOAL170(ISO) | ATP + CoA + fa11 → PPi + AMP + fa11coa | cytosol | 6.2.1.3 | Y11_RS18505 and fadD [Y11_RS05375] | -
rxn10309_c0: stearoyl-lipoteichoic acid synthesis (n=24), linked, N-acetylglucosamine substituted | 24 UDP-N-acetylglucosamine + Stearoyllipoteichoic acid (n=24), linked, unsubstituted ⇌ 24 UDP + Stearoyllipoteichoic acid (n=24), linked, N-acetyl-D-glucosamine | cytosol | 2.7.8.- | wecA [Y11_RS15910] and Y11_RS09395 | -
rxn05249_c0: FACOAL150(ISO) | ATP + CoA + fa3 → PPi + AMP + fa3coa | cytosol | 6.2.1.3 | Y11_RS18505 and fadD [Y11_RS05375] | -
rxn01241_c0: Dihydrolipoamide:NAD+ oxidoreductase | NAD + Dihydrolipoamide ⇌ NADH + H+ + Lipoamide | cytosol | 1.8.1.4 | Y11_RS13210 or lpdA [Y11_RS18705] | -
rxn10315_c0: isohexadecanoyl-lipoteichoic acid synthesis (n=24), linked, N-acetylglucosamine substituted | 24 UDP-N-acetylglucosamine + Isohexadecanoyllipoteichoic acid (n=24), linked, unsubstituted ⇌ 24 UDP + Isohexadecanoyllipoteichoic acid (n=24), linked, N-acetyl-D-glucosamine | cytosol | 2.7.8.- | wecA [Y11_RS15910] and Y11_RS09395 | -
rxn00608_c0: 6-phospho-beta-D-glucosyl-(1->4)-D-glucose 6-phosphoglucohydrolase | H2O + cellobiose 6-phoshate → D-Glucose + D-glucose-6-phosphate | cytosol | 3.2.1.86 | Y11_RS01345 | -
rxn05740_c0: 1,4-alpha-glucan-branching enzyme | Phosphate + Glycogen ⇌ Glucose-1-phosphate + glycogen(n-1) | cytosol | - | malP [Y11_RS15100] or glgP [Y11_RS15060] | -
rxn10013_c0: acyl-CoA dehydrogenase (dodecanoyl-CoA) | NADH + H+ + (2E)-Dodecenoyl-CoA → NAD + Lauroyl-CoA | cytosol | - | fadE [Y11_RS10100] | -
rxn04133_c0: rxn04133 | H2O + 5-Hydroxyisourate → CO2 + H+ + Allantoin | cytosol | - | - | -
rxn01819_c0: Nomega,Nomega'-dimethyl-L-arginine dimethylamidohydrolase | H2O + NG,NG-Dimethyl-L-arginine → Citrulline + (CH3)2NH | cytosol | 3.5.3.18 | Y11_RS04385 | -
rxn00231_c0: Acetamide amidohydrolase | H2O + Acetamide → NH3 + Acetate | cytosol | 3.5.1.4 | Y11_RS10155 and Y11_RS10545 | -
rxn10308_c0: myristoyl-lipoteichoic acid synthesis (n=24), linked, N-acetylglucosamine substituted | 24 UDP-N-acetylglucosamine + Myristoyllipoteichoic acid (n=24), linked, unsubstituted ⇌ 24 UDP + Myristoyllipoteichoic acid (n=24), linked, N-acetyl-D-glucosamine | cytosol | 2.7.8.- | wecA [Y11_RS15910] and Y11_RS09395 | -
rxn06526_c0: protein-dithiol:NADP+ oxidoreductase | NADP + Protein dithiol ⇌ NADPH + H+ + Protein disulfide | cytosol | 1.8.1.8 | Y11_RS17015 | -
rxn00950_c0: Cystathionine L-homocysteine-lyase (deaminating) | H2O + Cystathionine → NH3 + Pyruvate + Homocysteine | cytosol | 4.4.1.8 | metC [Y11_RS11655] | -
rxn10312_c0: isotetradecanoyl-lipoteichoic acid synthesis (n=24), linked, N-acetylglucosamine substituted | 24 UDP-N-acetylglucosamine + Isotetradecanoyllipoteichoic acid (n=24), linked, unsubstituted ⇌ 24 UDP + Isotetradecanoyllipoteichoic acid (n=24), linked, N-acetyl-D-glucosamine | cytosol | 2.7.8.- | wecA [Y11_RS15910] and Y11_RS09395 | -
rxn07438_c0: peptide-methionine:thioredoxin-disulfide S-oxidoreductase | H2O + trdox + Peptide-L-methionine ⇌ trdrd + Peptide-L-methionine (R)-S-oxide | cytosol | 1.8.4.12 | msrB [Y11_RS05220] | -
rxn09296_c0: hydrogen peroxide reductase (thioredoxin) | H2O2 + trdrd → 2 H2O + trdox | cytosol | 1.11.1.- | trxA [Y11_RS15900] | -